C_beijerinckii_13821 (DriesClose/Validation-PaRMMoSaHN): 4-hydroxyacetophenone degradation
Organism: an organism or community that the file does not name
4 reactions and 3 genes.

reaction | equation | compartment | EC | gene rule | PMID
4-Hydroxymuconic-semialdehyde:NAD+ oxidoreductase | H2O + NAD + 4-Hydroxymuconic semialdehyde => 2 H+ + NADH + Maleylacetate | cytosol | 1.2.1.61 | EGBHEG_04120 or EGBHEG_26430 or EGBHEG_26450 | -
3-oxoadipate:NAD+ oxidoreductase | H+ + NADH + Maleylacetate => NAD + 3-Oxoadipate | cytosol | 1.3.1.32 | - | -
3-oxoadipate:NADP+ oxidoreductase | H+ + NADPH + Maleylacetate => NADP + 3-Oxoadipate | cytosol | 1.3.1.32 | - | -
maleylacetate reductase | H+ + NADH + 5-Methylmaleylacetate => NAD + 2-Methyl-3-oxoadipate | cytosol | 1.3.1.32 | - | -

Genes: EGBHEG_04120, EGBHEG_26430, EGBHEG_26450